Fluorobenzoate degradation in Bacillus cereus BMG1 7
Subsystem of AGORA2 Bacillus cereus BMG1 7, a genome-scale metabolic model of Bacillus cereus BMG1 7, version 2.01. It holds 3 reactions and 1 gene.

reaction | equation | compartment | EC | gene rule | PMID
3-fluorocyclohexadiene-cis,cis-1,2-diol-1-carboxylate:NAD+oxidoreductase (decarboxylating) | 3-Fluorocyclohexadiene-cis,cis-1,2-diol-1-carboxylate + NAD+ → 3-Fluorocatechol + CO2 + NADH | cytosol | - | WP_001048428.1 | -
4-fluorocyclohexadiene-cis,cis-1,2-diol-1-carboxylate:NAD+oxidoreductase (decarboxylating) | 4-Fluorocyclohexadiene-cis,cis-1,2-diol-1-carboxylate + NAD+ ⇌ 4-Fluorocatechol + CO2 + NADH | cytosol | - | WP_001048428.1 | -
5-Fluorocyclohexadiene-cis,cis-1,2-diol-1-carboxylate:NAD+oxidoreductase (decarboxylating) | 5-Fluorocyclohexadiene-cis,cis-1,2-diol-1-carboxylate + NAD+ ⇌ 4-Fluorocatechol + CO2 + NADH | cytosol | - | WP_001048428.1 | -